E3M18 (sirno/niche_expansion_data): Transport, extracellular
Organism: an organism or community that the file does not name
39 reactions and 22 genes.
The model file names no subsystems; reactions are grouped by the subsystem or pathway that their identifiers have in BiGG, VMH, KEGG or MetaCyc, so a group may be only a fragment of its pathway.

- Acetaldehyde [extracellular space] ⇌ Acetaldehyde [cytosol]. Acetaldehyde reversible transport, spontaneous (no gene).
- L-Alanine [extracellular space] + H+ [extracellular space] ⇌ L-Alanine [cytosol] + H+ [cytosol]. L alanine reversible transport via proton symport, encoded by SEED_fig_6666666_289143_peg_4028.
- L-Alanine [extracellular space] + Sodium [extracellular space] → L-Alanine [cytosol] + Sodium [cytosol]. Alanine-Sodium symporter, encoded by SEED_fig_6666666_289143_peg_4028.
- D Arabinose [extracellular space] ⇌ D Arabinose [cytosol]. D arabinose reversible transport, no gene assigned.
- L-Arginine [extracellular space] + H+ [extracellular space] → L-Arginine [cytosol] + H+ [cytosol]. L arganine reversible transport via proton symport, encoded by SEED_fig_6666666_289143_peg_4431 or SEED_fig_6666666_289143_peg_4443.
- L-Arginine [extracellular space] ⇌ L-Arginine [cytosol]. ARGtiDF, encoded by SEED_fig_6666666_289143_peg_2922.
- Benzoate [extracellular space] ⇌ Benzoate [cytosol]. Benzoate transport (diffusion), spontaneous (no gene).
- CO2 [extracellular space] ⇌ CO2 [cytosol]. CO2 transporter via diffusion, spontaneous (no gene).
- Carbon monoxide [cytosol] ⇌ Carbon monoxide [extracellular space]. CO transporter via diffusion, no gene assigned.
- Deoxyadenosine [extracellular space] + H+ [extracellular space] → Deoxyadenosine [cytosol] + H+ [cytosol]. Deoxyadenosine transport in via proton symport, encoded by SEED_fig_6666666_289143_peg_4903.
- Deoxycytidine [extracellular space] + H+ [extracellular space] → Deoxycytidine [cytosol] + H+ [cytosol]. Deoxycytidine transport in via proton symport, encoded by SEED_fig_6666666_289143_peg_4903.
- ATP [cytosol] + H2O [cytosol] + Deoxyribose [extracellular space] → ADP [cytosol] + H+ [cytosol] + Phosphate [cytosol] + Deoxyribose [cytosol]. Deoxyribose transport via ABC system, encoded by SEED_fig_6666666_289143_peg_1594.
- Deoxyuridine [extracellular space] + H+ [extracellular space] → Deoxyuridine [cytosol] + H+ [cytosol]. Deoxyuridine transport in via proton symport, encoded by SEED_fig_6666666_289143_peg_4903.
- Ethanolamine [extracellular space] ⇌ Ethanolamine [cytosol]. Ethanolamine transport via diffusion  extracellular, no gene assigned.
- L-Fucose [extracellular space] + H+ [extracellular space] ⇌ L-Fucose [cytosol] + H+ [cytosol]. L-fucose transport via proton symport, encoded by SEED_fig_6666666_289143_peg_3718.
- D-Glyceraldehyde [extracellular space] ⇌ D-Glyceraldehyde [cytosol]. Glyceraldehyde facilitated diffusion, encoded by SEED_fig_6666666_289143_peg_257.
- Glycolate [extracellular space] + H+ [extracellular space] ⇌ Glycolate [cytosol] + H+ [cytosol]. Glycolate transport via proton symport, reversible, no gene assigned.
- Glycerol [cytosol] ⇌ Glycerol [extracellular space]. Glycerol transport via channel, encoded by SEED_fig_6666666_289143_peg_257.
- Reduced glutathione [extracellular space] → Reduced glutathione [cytosol]. Glutathione transport, no gene assigned.
- H2O [extracellular space] ⇌ H2O [cytosol]. H2O transport via diffusion, spontaneous (no gene).
- Hydrogen sulfide [extracellular space] ⇌ Hydrogen sulfide [cytosol]. H2St, spontaneous (no gene).
- H+ [extracellular space] + L-Idonate [extracellular space] ⇌ H+ [cytosol] + L-Idonate [cytosol]. L-idonate transport via proton symport, reversible (EC 3.6.3), encoded by SEED_fig_6666666_289143_peg_355.
- H+ [extracellular space] + Potassium [extracellular space] → H+ [cytosol] + Potassium [cytosol]. Potassium reversible transport  via proton symport, encoded by SEED_fig_6666666_289143_peg_1974.
- H+ [extracellular space] + Lactose [extracellular space] ⇌ H+ [cytosol] + Lactose [cytosol]. Lactose transport via proton symport, no gene assigned.
- L-Lysine [extracellular space] ⇌ L-Lysine [cytosol]. LYStiDF, encoded by SEED_fig_6666666_289143_peg_2922.
- Sodium [cytosol] + H+ [extracellular space] → H+ [cytosol] + Sodium [extracellular space]. Sodium proton antiporter  HNA is 11, encoded by SEED_fig_6666666_289143_peg_1045 or SEED_fig_6666666_289143_peg_1928 or SEED_fig_6666666_289143_peg_2354 or SEED_fig_6666666_289143_peg_4102.
- Ammonium [extracellular space] ⇌ Ammonium [cytosol]. Ammonia reversible transport, encoded by SEED_fig_6666666_289143_peg_2960 (can also be spontaneous).
- NMN [extracellular space] → NMN [cytosol]. NMN permease, encoded by SEED_fig_6666666_289143_peg_2340.
- O2 [extracellular space] ⇌ O2 [cytosol]. O2 transport  diffusion, spontaneous (no gene).
- H+ [extracellular space] + Phosphate [extracellular space] ⇌ H+ [cytosol] + Phosphate [cytosol]. Phosphate reversible transport via symport, encoded by SEED_fig_6666666_289143_peg_1482 or SEED_fig_6666666_289143_peg_3539.
- H+ [extracellular space] + L-Proline [extracellular space] ⇌ H+ [cytosol] + L-Proline [cytosol]. L proline reversible transport via proton symport, encoded by SEED_fig_6666666_289143_peg_129 or SEED_fig_6666666_289143_peg_2007 or SEED_fig_6666666_289143_peg_2409.
- Sodium [extracellular space] + L-Proline [extracellular space] → Sodium [cytosol] + L-Proline [cytosol]. Na+/Proline-L symporter, encoded by SEED_fig_6666666_289143_peg_2007.
- 2 Sodium [extracellular space] + Sulfate [extracellular space] → 2 Sodium [cytosol] + Sulfate [cytosol]. SO4t4 2, encoded by SEED_fig_6666666_289143_peg_2851.
- Spermidine [cytosol] + H+ [extracellular space] → H+ [cytosol] + Spermidine [extracellular space]. Spermidine transport out via proton antiport, no gene assigned.
- H+ [extracellular space] + Thiamin [extracellular space] → H+ [cytosol] + Thiamin [cytosol]. Thiamine transport in via proton symport, no gene assigned.
- Urea [extracellular space] ⇌ Urea [cytosol]. Urea transport via facilitate diffusion, encoded by SEED_fig_6666666_289143_peg_257.
- H+ [extracellular space] + Uridine [extracellular space] → H+ [cytosol] + Uridine [cytosol]. Uridine transport in via proton symport, encoded by SEED_fig_6666666_289143_peg_4903.
- Ornithine [extracellular space] ⇌ Ornithine [cytosol]. Ornithine transport via diffusion, encoded by SEED_fig_6666666_289143_peg_2922.
- Ornithine [cytosol] + Putrescine [extracellular space] ⇌ Putrescine [cytosol] + Ornithine [extracellular space]. Putrescine/ornithine antiporter, encoded by SEED_fig_6666666_289143_peg_2922.